One subsystem of SRR9222181.asm1 (Gibbons-Lab/2021_microbiome_course_data), a genome-scale metabolic model of an organism or community that the file does not name: 4 reactions and 1 gene.
The model file names no subsystems; reactions are grouped by the subsystem or pathway that their identifiers have in BiGG, VMH, KEGG or MetaCyc, so a group may be only a fragment of its pathway.

1. Selenate adenylyltransferase, EC 2.7.7.4
   ATP + H+ + Selenate => Adenylylselenate + Diphosphate  (cytosol)

2. Adenylyl-selenate kinase, EC 2.7.1.25
   Adenylylselenate + ATP => 3'-Phosphoadenylylselenate + ADP + H+  (cytosol)

3. O3-Acetyl-L-serine acetate-lyase (adding hydrogen sulfide), cytosol, EC 2.5.1.47
   O-Acetyl-L-serine + Selenide => Acetate + Selenocysteine  (cytosol)
   Genes: k141_779_13

4. Selenocysteine lyase (nadph)
   NADPH + Selenocysteine => L-Alanine + NADP+ + Selenide  (cytosol)

Subsystem: Selenoamino acid metabolism